One subsystem of ecModel_batch (SysBioChalmers/EnzymeConstrained_humanModels), a genome-scale metabolic model of Homo sapiens: 67 reactions and 30 genes.

1. (No1)
   ATP [cytosol] + glycerate [cytosol] + 1.3889e-06 prot_Q8IVS8 [extracellular] → 3-phospho-D-glycerate [cytosol] + ADP [cytosol] + H+ [cytosol]
   Genes: GLYCTK

2. (arm)
   3-phospho-D-glycerate + NAD+ → pmet_HMR_3839  (cytosol)
   Genes: PHGDH or UBAC2

3. (No1)
   pmet_HMR_3839 [cytosol] + 8.9318e-07 prot_O43175 [extracellular] → 3-phosphonooxypyruvate [cytosol] + H+ [cytosol] + NADH [cytosol]
   Genes: PHGDH

4. (No1)
   3-phosphonooxypyruvate [cytosol] + glutamate [cytosol] + 0.00015873 prot_Q9Y617 [extracellular] → 3-phosphoserine [cytosol] + AKG [cytosol]
   Genes: PSAT1

5. (arm)
   3-phosphoserine + H2O → pmet_HMR_3843  (cytosol)
   Genes: VPS29 or PSPH

6. (No1)
   pmet_HMR_3843 [cytosol] + 3.4549e-07 prot_Q9UBQ0 [extracellular] → Pi [cytosol] + serine [cytosol]
   Genes: VPS29

7. (No1)
   serine [cytosol] + THF [cytosol] + 3.1037e-05 prot_P34896 [extracellular] → 5,10-methylene-THF [cytosol] + glycine [cytosol] + H2O [cytosol]
   Genes: SHMT1

8. (reversible) (No1)
   5,10-methylene-THF [cytosol] + glycine [cytosol] + H2O [cytosol] + 5.5556e-05 prot_P34896 [extracellular] → serine [cytosol] + THF [cytosol]
   Genes: SHMT1

9. (arm)
   serine → pmet_HMR_3883  (cytosol)
   Genes: SDSL or SRR

10. (No1)
   pmet_HMR_3883 [cytosol] + 2.0276e-06 prot_Q96GA7 [extracellular] → H+ [cytosol] + NH3 [cytosol] + pyruvate [cytosol]
   Genes: SDSL

11. (No1)
   pyruvate [cytosol] + serine [cytosol] + 0.0007716 prot_P21549 [extracellular] → alanine [cytosol] + hydroxypyruvate [cytosol]
   Genes: AGXT

12. (reversible) (No1)
   acetate [cytosol] + alanine [cytosol] + 1.5694e-06 prot_Q03154 [extracellular] → H2O [cytosol] + N-acetyl-L-alanine [cytosol]
   Genes: ACY1

13. (No1)
   H2O [cytosol] + N-acetyl-L-alanine [cytosol] + 1.5694e-06 prot_Q03154 [extracellular] → acetate [cytosol] + alanine [cytosol]
   Genes: ACY1

14. (No2)
   pmet_HMR_3883 [cytosol] + 0.00019701 prot_Q9GZT4 [extracellular] → H+ [cytosol] + NH3 [cytosol] + pyruvate [cytosol]
   Genes: SRR

15. (arm)
   serine → pmet_HMR_4200  (cytosol)
   Genes: SDSL or SRR

16. (No1)
   2.0276e-06 prot_Q96GA7 [extracellular] + pmet_HMR_4200 [cytosol] → dehydroalanine [cytosol] + H2O [cytosol]
   Genes: SDSL

17. (arm)
   dehydroalanine + H2O → pmet_HMR_3974  (cytosol)
   Genes: SDSL or SRR

18. (No1)
   2.0276e-06 prot_Q96GA7 [extracellular] + pmet_HMR_3974 [cytosol] → H+ [cytosol] + NH3 [cytosol] + pyruvate [cytosol]
   Genes: SDSL

19. (No2)
   0.00019701 prot_Q9GZT4 [extracellular] + pmet_HMR_3974 [cytosol] → H+ [cytosol] + NH3 [cytosol] + pyruvate [cytosol]
   Genes: SRR

20. (No2)
   0.00019701 prot_Q9GZT4 [extracellular] + pmet_HMR_4200 [cytosol] → dehydroalanine [cytosol] + H2O [cytosol]
   Genes: SRR

21. (No1)
   6 ATP [cytosol] + 6 glutamate [cytosol] + THF [cytosol] + 0.00023742 prot_Q05932 [extracellular] → 6 ADP [cytosol] + 6 H+ [cytosol] + 6 Pi [cytosol] + THF-hexaglutamate [cytosol]
   Genes: FPGS

22. (No1)
   6 H2O [cytosol] + THF-hexaglutamate [cytosol] + 5.763e-06 prot_Q92820 [extracellular] → 6 glutamate [cytosol] + THF [cytosol]
   Genes: GGH

23. (No1)
   arginine [cytosol] + glycine [cytosol] + 7.782e-06 prot_P50440 [extracellular] → guanidinoacetate [cytosol] + ornithine [cytosol]
   Genes: GATM

24. (reversible) (No1)
   guanidinoacetate [cytosol] + ornithine [cytosol] + 7.782e-06 prot_P50440 [extracellular] → arginine [cytosol] + glycine [cytosol]
   Genes: GATM

25. (No2)
   pmet_HMR_3843 [cytosol] + 3.4549e-07 prot_P78330 [extracellular] → Pi [cytosol] + serine [cytosol]
   Genes: PSPH

26. (reversible) (No1)
   3-phosphoserine [cytosol] + AKG [cytosol] + 3.4722e-05 prot_Q9Y617 [extracellular] → 3-phosphonooxypyruvate [cytosol] + glutamate [cytosol]
   Genes: PSAT1

27. (reversible) (arm)
   3-phosphonooxypyruvate + H+ + NADH → pmet_HMR_3839_REV  (cytosol)
   Genes: PHGDH or UBAC2

28. (reversible) (No1)
   3.5251e-08 prot_O43175 [extracellular] + pmet_HMR_3839_REV [cytosol] → 3-phospho-D-glycerate [cytosol] + NAD+ [cytosol]
   Genes: PHGDH

29. (reversible) (No2)
   3.5251e-08 prot_Q8NBM4 [extracellular] + pmet_HMR_3839_REV [cytosol] → 3-phospho-D-glycerate [cytosol] + NAD+ [cytosol]
   Genes: UBAC2

30. (No2)
   pmet_HMR_3839 [cytosol] + 8.9318e-07 prot_Q8NBM4 [extracellular] → 3-phosphonooxypyruvate [cytosol] + H+ [cytosol] + NADH [cytosol]
   Genes: UBAC2

31. (No1)
   ATP [mitochondria] + glycerate [mitochondria] + 1.3889e-06 prot_Q8IVS8 [extracellular] → 3-phospho-D-glycerate [mitochondria] + ADP [mitochondria] + H+ [mitochondria]
   Genes: GLYCTK

32. (No1)
   H2O [peroxisome] + O2 [peroxisome] + sarcosine [peroxisome] + 0.0042735 prot_Q9UL12 [extracellular] → formaldehyde [peroxisome] + glycine [peroxisome] + H2O2 [peroxisome]
   Genes: SARDH

33. (No1)
   H+ [cytosol] + methylglyoxal [cytosol] + NADH [cytosol] + 1.2626e-09 prot_Q9UBQ7 [extracellular] → D-lactaldehyde [cytosol] + NAD+ [cytosol]
   Genes: GRHPR

34. (No1)
   threonine [cytosol] + 2.0276e-06 prot_Q96GA7 [extracellular] → 2-oxobutyrate [cytosol] + H+ [cytosol] + NH3 [cytosol]
   Genes: SDSL

35. (No1)
   choline [cytosol] + NAD+ [cytosol] + 1.7156e-06 prot_Q8NE62 [extracellular] → betaine_aldehyde [cytosol] + H+ [cytosol] + NADH [cytosol]
   Genes: CHDH

36. (No1)
   betaine_aldehyde [cytosol] + H2O [cytosol] + NAD+ [cytosol] + 7.9365e-05 prot_P49419 [extracellular] → betaine [cytosol] + 2 H+ [cytosol] + NADH [cytosol]
   Genes: ALDH7A1

37. (No1)
   betaine_aldehyde [cytosol] + H2O [cytosol] + NADP+ [cytosol] + 1.0064e-06 prot_P49419 [extracellular] → betaine [cytosol] + 2 H+ [cytosol] + NADPH [cytosol]
   Genes: ALDH7A1

38. (No1)
   choline [mitochondria] + FAD [mitochondria] + 1.7156e-06 prot_Q8NE62 [extracellular] → betaine_aldehyde [mitochondria] + FADH2 [mitochondria]
   Genes: CHDH

39. (No1)
   betaine_aldehyde [mitochondria] + H2O [mitochondria] + NAD+ [mitochondria] + 7.9365e-05 prot_P49419 [extracellular] → betaine [mitochondria] + 2 H+ [mitochondria] + NADH [mitochondria]
   Genes: ALDH7A1

40. (No1)
   alanine [mitochondria] + glyoxalate [mitochondria] + 6.1728e-06 prot_Q9BYV1 [extracellular] → glycine [mitochondria] + pyruvate [mitochondria]
   Genes: AGXT2

41. (arm)
   glycine + H+ + succinyl-CoA → pmet_HMR_4742  (mitochondria)
   Genes: ALAS1 or CPNE7

42. (No1)
   0.00030193 prot_P13196 [extracellular] + pmet_HMR_4742 [mitochondria] → 5-aminolevulinate [mitochondria] + CO2 [mitochondria] + CoA [mitochondria]
   Genes: ALAS1

43. (No2)
   0.00030193 prot_Q9UBL6 [extracellular] + pmet_HMR_4742 [mitochondria] → 5-aminolevulinate [mitochondria] + CO2 [mitochondria] + CoA [mitochondria]
   Genes: CPNE7

44. (No1)
   5,10-methylene-THF [mitochondria] + glycine [mitochondria] + H2O [mitochondria] + 5.5556e-05 prot_P34897 [extracellular] → serine [mitochondria] + THF [mitochondria]
   Genes: SHMT2

45. (reversible) (No1)
   serine [mitochondria] + THF [mitochondria] + 3.1037e-05 prot_P34897 [extracellular] → 5,10-methylene-THF [mitochondria] + glycine [mitochondria] + H2O [mitochondria]
   Genes: SHMT2

46. (reversible) (No1)
   acetyl-CoA [mitochondria] + glycine [mitochondria] + 1.5874e-05 prot_O75600 [extracellular] → CoA [mitochondria] + L-2-amino-3-oxobutanoic acid [mitochondria]
   Genes: GCAT

47. (No1)
   CoA [mitochondria] + L-2-amino-3-oxobutanoic acid [mitochondria] + 1.5874e-05 prot_O75600 [extracellular] → acetyl-CoA [mitochondria] + glycine [mitochondria]
   Genes: GCAT

48. (reversible) (arm)
   glycine + succinyl-CoA → pmet_HMR_3939_REV  (mitochondria)
   Genes: ALAS1 or CPNE7

49. (reversible) (No1)
   0.00030193 prot_P13196 [extracellular] + pmet_HMR_3939_REV [mitochondria] → 2-amino-3-oxoadipate [mitochondria] + CoA [mitochondria]
   Genes: ALAS1

50. (arm)
   2-amino-3-oxoadipate + CoA → pmet_HMR_3939  (mitochondria)
   Genes: ALAS1 or CPNE7

51. (No1)
   pmet_HMR_3939 [mitochondria] + 0.00030193 prot_P13196 [extracellular] → glycine [mitochondria] + succinyl-CoA [mitochondria]
   Genes: ALAS1

52. (No2)
   pmet_HMR_3939 [mitochondria] + 0.00030193 prot_Q9UBL6 [extracellular] → glycine [mitochondria] + succinyl-CoA [mitochondria]
   Genes: CPNE7

53. (reversible) (No2)
   0.00030193 prot_Q9UBL6 [extracellular] + pmet_HMR_3939_REV [mitochondria] → 2-amino-3-oxoadipate [mitochondria] + CoA [mitochondria]
   Genes: CPNE7

54. N, N-Dimethylglycine:Electron-Transfer Flavoprotein Oxidoreductase (Demethylating), EC 1.5.8.4
   formaldehyde + H+ + NADPH + sarcosine → dimethylglycine + H2O + NADP+  (cytosol)
   Genes: PDPR

55. (reversible), EC 1.5.8.4
   dimethylglycine + H2O + NADP+ → formaldehyde + H+ + NADPH + sarcosine  (cytosol)
   Genes: PDPR

56. (No1)
   FADH2 [mitochondria] + methacrylyl-CoA [mitochondria] + 6.825e-06 prot_P45954 [extracellular] → FAD [mitochondria] + isobutyryl-CoA [mitochondria]
   Genes: ACADSB

57. (reversible) (No1)
   FAD [mitochondria] + isobutyryl-CoA [mitochondria] + 6.825e-06 prot_P45954 [extracellular] → FADH2 [mitochondria] + methacrylyl-CoA [mitochondria]
   Genes: ACADSB

58. (No1)
   3-methylcrotonyl-CoA [mitochondria] + FADH2 [mitochondria] + 6.825e-06 prot_P45954 [extracellular] → FAD [mitochondria] + isovaleryl-CoA [mitochondria]
   Genes: ACADSB

59. (reversible) (No1)
   FAD [mitochondria] + isovaleryl-CoA [mitochondria] + 2.7778e-05 prot_P45954 [extracellular] → 3-methylcrotonyl-CoA [mitochondria] + FADH2 [mitochondria]
   Genes: ACADSB

60. (No1)
   2-methylbutyryl-CoA [mitochondria] + FAD [mitochondria] + 6.825e-06 prot_P45954 [extracellular] → FADH2 [mitochondria] + tiglyl-CoA [mitochondria]
   Genes: ACADSB

61. (reversible) (No1)
   FADH2 [mitochondria] + tiglyl-CoA [mitochondria] + 6.825e-06 prot_P45954 [extracellular] → 2-methylbutyryl-CoA [mitochondria] + FAD [mitochondria]
   Genes: ACADSB

62. (No1)
   ATP [cytosol] + creatine [cytosol] + 6.6613e-07 prot_P12277 [extracellular] → ADP [cytosol] + creatine-phosphate [cytosol] + H+ [cytosol]
   Genes: CKB

63. (reversible) (No1)
   ADP [cytosol] + creatine-phosphate [cytosol] + H+ [cytosol] + 5.7475e-07 prot_P12277 [extracellular] → ATP [cytosol] + creatine [cytosol]
   Genes: CKB

64. (No1)
   H+ [mitochondria] + lipoamide [mitochondria] + NADH [mitochondria] + 4.2801e-07 prot_P09622 [extracellular] + 4.2801e-07 prot_P23378 [extracellular] + 4.2801e-07 prot_P23434 [extracellular] + 4.2801e-07 prot_P48728 [extracellular] → dihydrolipoamide [mitochondria] + NAD+ [mitochondria]
   Genes: DLD and GCSH and AMT and GLDC

65. (reversible) (No1)
   dihydrolipoamide [mitochondria] + NAD+ [mitochondria] + 3.0899e-07 prot_P09622 [extracellular] + 3.0899e-07 prot_P23378 [extracellular] + 3.0899e-07 prot_P23434 [extracellular] + 3.0899e-07 prot_P48728 [extracellular] → H+ [mitochondria] + lipoamide [mitochondria] + NADH [mitochondria]
   Genes: DLD and GCSH and AMT and GLDC

66. (No1)
   glyoxalate [cytosol] + H+ [cytosol] + NADPH [cytosol] + 3.3029e-06 prot_Q9UBQ7 [extracellular] → glycolate [cytosol] + NADP+ [cytosol]
   Genes: GRHPR

67. (reversible) (No1)
   glycolate [cytosol] + NADP+ [cytosol] + 4.1459e-06 prot_Q9UBQ7 [extracellular] → glyoxalate [cytosol] + H+ [cytosol] + NADPH [cytosol]
   Genes: GRHPR

Genes: PDPR, GLYCTK, ACADSB, PHGDH, UBAC2, PSAT1, VPS29, PSPH, SHMT1, GCAT, SARDH, GRHPR, SDSL, SRR, ALAS1, CPNE7, AGXT, ACY1, GATM, CKB, CHDH, ALDH7A1, SHMT2, FPGS, GGH, DLD, GCSH, AMT, GLDC, AGXT2

Subsystem: Glycine, serine and threonine metabolism